A KEGG organism pathway
Organism: Burkholderia pseudomallei 668 (Prokaryotes > Bacteria > Betaproteobacteria > Burkholderia)
Derived from the reference map by orthology, which does not show that the pathway is active here.

Interactions and regulation (reference wiring, genes placed by orthology):
* ptsI activates ptsH/BURPS668_A1621 [ptsH] by phosphorylation.
* ptsH/BURPS668_A1621 [ptsH] activates nagE and BURPS668_0472 [manXa] by phosphorylation.
* BURPS668_0472 [manXa] is linked to D-Mannose 6-phosphate (relation type not given).
* nagE is linked to N-Acetyl-D-glucosamine 6-phosphate (relation type not given).
* ptsI activates ptsH/BURPS668_0537 [fruB]/BURPS668_A1621 [ptsH] by phosphorylation.
* D-Mannose is linked to BURPS668_0472 [manXa] (relation type not given).
* N-Acetyl-D-glucosamine is linked to nagE (relation type not given).
* Nitrogen is linked to ptsN (relation type not given).

Genes:
* ptsI (BURPS668_0474): phosphoenolpyruvate-protein phosphotransferase [K08483; EC 2.7.3.9]
* BURPS668_A1621: putative phosphocarrier protein HPr [K02784]
* ptsH (BURPS668_0473): phosphocarrier protein HPr [K02784]
* nagE (BURPS668_0538): pts system, N-acetylglucosamine-specific iibc component [K02804; EC 2.7.1.193]
* BURPS668_0472: PTS system, mannose/fructose/sorbose (Man) family, IIA component [K02793; EC 2.7.1.191]
* BURPS668_0537: PTS system, glucose-glucoside (Glc) family EIIA/phosphocarrier HPr/phosphoenolpyruvate-protein phosphotransferase component [K23993; EC 2.7.3.9, 2.7.1.202]
* ptsN (BURPS668_0579): PTS IIA-like nitrogen-regulatory protein PtsN [K02806; EC 2.7.1.-]

Name of this pathway: Phosphotransferase system (PTS) - Burkholderia pseudomallei 668
KEGG pathway bpd02060
Class: Environmental Information Processing > Membrane transport
